A KEGG organism pathway
Organism: Porphyrobacter sp. HT-58-2 (Prokaryotes > Bacteria > Alphaproteobacteria > Porphyrobacter)
The steps and any description are KEGG's general ones. This genome's genes are matched to them by orthology.

Reaction sequence 1
1. Acetyl-[acyl-carrier protein] + Malonyl-[acyl-carrier protein] => Acetoacetyl-[acp]. Acetyl-[acyl-carrier protein] + Malonyl-[acyl-carrier protein] <=> Acetoacetyl-[acp] + CO2 + Acyl-carrier protein (R04355, EC 2.3.1.179). Catalysed by 3-oxoacyl-[acyl-carrier-protein] synthase II: fabF (CHX26_08665).
2. Acetoacetyl-[acp] <=> (3R)-3-Hydroxybutanoyl-[acyl-carrier protein]. (3R)-3-Hydroxybutanoyl-[acyl-carrier protein] + NADP+ <=> Acetoacetyl-[acp] + NADPH + H+ (R04533, EC 1.1.1.100). Catalysed by 3-oxoacyl-[acyl-carrier protein] reductase: CHX26_07310, fabG (CHX26_11940), CHX26_12010, CHX26_14405.
3. (3R)-3-Hydroxybutanoyl-[acyl-carrier protein] <=> But-2-enoyl-[acyl-carrier protein]. (3R)-3-Hydroxybutanoyl-[acyl-carrier protein] <=> But-2-enoyl-[acyl-carrier protein] + H2O (R04428, EC 4.2.1.59). Catalysed by 3-hydroxyacyl-[acyl-carrier-protein] dehydratase: fabZ (CHX26_08520).
4. But-2-enoyl-[acyl-carrier protein] <=> Butyryl-[acp]. Butyryl-[acp] + NAD+ <=> But-2-enoyl-[acyl-carrier protein] + NADH + H+ (R04429, EC 1.3.1.9). Catalysed by enoyl-[acyl-carrier protein] reductase I: CHX26_02140; enoyl-[acyl-carrier protein] reductase II: CHX26_00450. Alternatively: Butyryl-[acp] + NADP+ <=> But-2-enoyl-[acyl-carrier protein] + NADPH + H+ (R04430, EC 1.3.1.10). Catalysed by enoyl-[acyl-carrier protein] reductase I: CHX26_02140.
5. Butyryl-[acp] + Malonyl-[acyl-carrier protein] => 3-Oxohexanoyl-[acp]. Butyryl-[acp] + Malonyl-[acyl-carrier protein] <=> 3-Oxohexanoyl-[acp] + CO2 + Acyl-carrier protein (R04952, EC 2.3.1.179). Catalysed by 3-oxoacyl-[acyl-carrier-protein] synthase II: fabF.
6. 3-Oxohexanoyl-[acp] <=> (3R)-3-Hydroxyhexanoyl-[acyl-carrier protein]. (3R)-3-Hydroxyhexanoyl-[acyl-carrier protein] + NADP+ <=> 3-Oxohexanoyl-[acp] + NADPH + H+ (R04953, EC 1.1.1.100). Catalysed by 3-oxoacyl-[acyl-carrier protein] reductase: CHX26_07310, fabG, CHX26_12010, CHX26_14405.
7. (3R)-3-Hydroxyhexanoyl-[acyl-carrier protein] <=> trans-Hex-2-enoyl-[acp]. (3R)-3-Hydroxyhexanoyl-[acyl-carrier protein] <=> trans-Hex-2-enoyl-[acp] + H2O (R04954, EC 4.2.1.59). Catalysed by 3-hydroxyacyl-[acyl-carrier-protein] dehydratase: fabZ.
8. trans-Hex-2-enoyl-[acp] <=> Hexanoyl-[acp]. Hexanoyl-[acp] + NAD+ <=> trans-Hex-2-enoyl-[acp] + NADH + H+ (R04955, EC 1.3.1.9). Catalysed by enoyl-[acyl-carrier protein] reductase I: CHX26_02140; enoyl-[acyl-carrier protein] reductase II: CHX26_00450. Alternatively: Hexanoyl-[acp] + NADP+ <=> trans-Hex-2-enoyl-[acp] + NADPH + H+ (R04956, EC 1.3.1.10). Catalysed by enoyl-[acyl-carrier protein] reductase I: CHX26_02140.
9. Hexanoyl-[acp] + Malonyl-[acyl-carrier protein] => 3-Oxooctanoyl-[acp]. Hexanoyl-[acp] + Malonyl-[acyl-carrier protein] <=> 3-Oxooctanoyl-[acp] + CO2 + Acyl-carrier protein (R04957, EC 2.3.1.179). Catalysed by 3-oxoacyl-[acyl-carrier-protein] synthase II: fabF.
10. 3-Oxooctanoyl-[acp] <=> (3R)-3-Hydroxyoctanoyl-[acyl-carrier protein]. (3R)-3-Hydroxyoctanoyl-[acyl-carrier protein] + NADP+ <=> 3-Oxooctanoyl-[acp] + NADPH + H+ (R04536, EC 1.1.1.100). Catalysed by 3-oxoacyl-[acyl-carrier protein] reductase: CHX26_07310, fabG, CHX26_12010, CHX26_14405.
11. (3R)-3-Hydroxyoctanoyl-[acyl-carrier protein] <=> trans-Oct-2-enoyl-[acp]. (3R)-3-Hydroxyoctanoyl-[acyl-carrier protein] <=> trans-Oct-2-enoyl-[acp] + H2O (R04537, EC 4.2.1.59). Catalysed by 3-hydroxyacyl-[acyl-carrier-protein] dehydratase: fabZ.
12. trans-Oct-2-enoyl-[acp] <=> Octanoyl-[acp]. Octanoyl-[acp] + NAD+ <=> trans-Oct-2-enoyl-[acp] + NADH + H+ (R04958, EC 1.3.1.9). Catalysed by enoyl-[acyl-carrier protein] reductase I: CHX26_02140; enoyl-[acyl-carrier protein] reductase II: CHX26_00450. Alternatively: Octanoyl-[acp] + NADP+ <=> trans-Oct-2-enoyl-[acp] + NADPH + H+ (R04959, EC 1.3.1.10). Catalysed by enoyl-[acyl-carrier protein] reductase I: CHX26_02140.
13. Octanoyl-[acp] + Malonyl-[acyl-carrier protein] => 3-Oxodecanoyl-[acp]. Octanoyl-[acp] + Malonyl-[acyl-carrier protein] <=> 3-Oxodecanoyl-[acp] + CO2 + Acyl-carrier protein (R04960, EC 2.3.1.179). Catalysed by 3-oxoacyl-[acyl-carrier-protein] synthase II: fabF.
14. 3-Oxodecanoyl-[acp] <=> (3R)-3-Hydroxydecanoyl-[acyl-carrier protein]. (3R)-3-Hydroxydecanoyl-[acyl-carrier protein] + NADP+ <=> 3-Oxodecanoyl-[acp] + NADPH (R04534, EC 1.1.1.100). Catalysed by 3-oxoacyl-[acyl-carrier protein] reductase: CHX26_07310, fabG, CHX26_12010, CHX26_14405.
15. (3R)-3-Hydroxydecanoyl-[acyl-carrier protein] <=> trans-Dec-2-enoyl-[acp]. (3R)-3-Hydroxydecanoyl-[acyl-carrier protein] <=> trans-Dec-2-enoyl-[acp] + H2O (R04535, EC 4.2.1.59). Catalysed by 3-hydroxyacyl-[acyl-carrier-protein] dehydratase: fabZ.
16. trans-Dec-2-enoyl-[acp] <=> Decanoyl-[acp]. Decanoyl-[acp] + NAD+ <=> trans-Dec-2-enoyl-[acp] + NADH + H+ (R04961, EC 1.3.1.9). Catalysed by enoyl-[acyl-carrier protein] reductase I: CHX26_02140; enoyl-[acyl-carrier protein] reductase II: CHX26_00450. Alternatively: Decanoyl-[acp] + NADP+ <=> trans-Dec-2-enoyl-[acp] + NADPH + H+ (R04962, EC 1.3.1.10). Catalysed by enoyl-[acyl-carrier protein] reductase I: CHX26_02140.
17. Decanoyl-[acp] + Malonyl-[acyl-carrier protein] => 3-Oxododecanoyl-[acp]. Decanoyl-[acp] + Malonyl-[acyl-carrier protein] <=> 3-Oxododecanoyl-[acp] + CO2 + Acyl-carrier protein (R04963, EC 2.3.1.179). Catalysed by 3-oxoacyl-[acyl-carrier-protein] synthase II: fabF.
18. 3-Oxododecanoyl-[acp] <=> (3R)-3-Hydroxydodecanoyl-[acyl-carrier protein]. (3R)-3-Hydroxydodecanoyl-[acyl-carrier protein] + NADP+ <=> 3-Oxododecanoyl-[acp] + NADPH + H+ (R04964, EC 1.1.1.100). Catalysed by 3-oxoacyl-[acyl-carrier protein] reductase: CHX26_07310, fabG, CHX26_12010, CHX26_14405.
19. (3R)-3-Hydroxydodecanoyl-[acyl-carrier protein] <=> trans-Dodec-2-enoyl-[acp]. (3R)-3-Hydroxydodecanoyl-[acyl-carrier protein] <=> trans-Dodec-2-enoyl-[acp] + H2O (R04965, EC 4.2.1.59). Catalysed by 3-hydroxyacyl-[acyl-carrier-protein] dehydratase: fabZ.
20. trans-Dodec-2-enoyl-[acp] <=> Dodecanoyl-[acyl-carrier protein]. Dodecanoyl-[acyl-carrier protein] + NAD+ <=> trans-Dodec-2-enoyl-[acp] + NADH + H+ (R04724, EC 1.3.1.9). Catalysed by enoyl-[acyl-carrier protein] reductase I: CHX26_02140; enoyl-[acyl-carrier protein] reductase II: CHX26_00450. Alternatively: Dodecanoyl-[acyl-carrier protein] + NADP+ <=> trans-Dodec-2-enoyl-[acp] + NADPH + H+ (R04725, EC 1.3.1.10). Catalysed by enoyl-[acyl-carrier protein] reductase I: CHX26_02140.
21. Dodecanoyl-[acyl-carrier protein] + Malonyl-[acyl-carrier protein] => 3-Oxotetradecanoyl-[acp]. Dodecanoyl-[acyl-carrier protein] + Malonyl-[acyl-carrier protein] <=> 3-Oxotetradecanoyl-[acp] + CO2 + Acyl-carrier protein (R04726, EC 2.3.1.179). Catalysed by 3-oxoacyl-[acyl-carrier-protein] synthase II: fabF.
22. 3-Oxotetradecanoyl-[acp] <=> (3R)-3-Hydroxytetradecanoyl-[acyl-carrier protein]. (3R)-3-Hydroxytetradecanoyl-[acyl-carrier protein] + NADP+ <=> 3-Oxotetradecanoyl-[acp] + NADPH + H+ (R04566, EC 1.1.1.100). Catalysed by 3-oxoacyl-[acyl-carrier protein] reductase: CHX26_07310, fabG, CHX26_12010, CHX26_14405.
23. (3R)-3-Hydroxytetradecanoyl-[acyl-carrier protein] <=> trans-Tetradec-2-enoyl-[acp]. (3R)-3-Hydroxytetradecanoyl-[acyl-carrier protein] <=> trans-Tetradec-2-enoyl-[acp] + H2O (R04568, EC 4.2.1.59). Catalysed by 3-hydroxyacyl-[acyl-carrier-protein] dehydratase: fabZ.
24. trans-Tetradec-2-enoyl-[acp] <=> Tetradecanoyl-[acp]. Tetradecanoyl-[acp] + NAD+ <=> trans-Tetradec-2-enoyl-[acp] + NADH + H+ (R04966, EC 1.3.1.9). Catalysed by enoyl-[acyl-carrier protein] reductase I: CHX26_02140; enoyl-[acyl-carrier protein] reductase II: CHX26_00450. Alternatively: Tetradecanoyl-[acp] + NADP+ <=> trans-Tetradec-2-enoyl-[acp] + NADPH + H+ (R04967, EC 1.3.1.10). Catalysed by enoyl-[acyl-carrier protein] reductase I: CHX26_02140.
25. Tetradecanoyl-[acp] + Malonyl-[acyl-carrier protein] => 3-Oxohexadecanoyl-[acp]. Tetradecanoyl-[acp] + Malonyl-[acyl-carrier protein] <=> 3-Oxohexadecanoyl-[acp] + CO2 + Acyl-carrier protein (R04968, EC 2.3.1.179). Catalysed by 3-oxoacyl-[acyl-carrier-protein] synthase II: fabF.
26. 3-Oxohexadecanoyl-[acp] <=> (3R)-3-Hydroxypalmitoyl-[acyl-carrier protein]. (3R)-3-Hydroxypalmitoyl-[acyl-carrier protein] + NADP+ <=> 3-Oxohexadecanoyl-[acp] + NADPH + H+ (R04543, EC 1.1.1.100). Catalysed by 3-oxoacyl-[acyl-carrier protein] reductase: CHX26_07310, fabG, CHX26_12010, CHX26_14405.
27. (3R)-3-Hydroxypalmitoyl-[acyl-carrier protein] <=> trans-Hexadec-2-enoyl-[acp]. (3R)-3-Hydroxypalmitoyl-[acyl-carrier protein] <=> trans-Hexadec-2-enoyl-[acp] + H2O (R04544, EC 4.2.1.59). Catalysed by 3-hydroxyacyl-[acyl-carrier-protein] dehydratase: fabZ.
28. trans-Hexadec-2-enoyl-[acp] <=> Hexadecanoyl-[acp]. Hexadecanoyl-[acp] + NAD+ <=> trans-Hexadec-2-enoyl-[acp] + NADH + H+ (R04969, EC 1.3.1.9). Catalysed by enoyl-[acyl-carrier protein] reductase I: CHX26_02140; enoyl-[acyl-carrier protein] reductase II: CHX26_00450. Alternatively: Hexadecanoyl-[acp] + NADP+ <=> trans-Hexadec-2-enoyl-[acp] + NADPH + H+ (R04970, EC 1.3.1.10). Catalysed by enoyl-[acyl-carrier protein] reductase I: CHX26_02140.

Reaction sequence 2 (genes listed for only part of it)
1. Acetyl-CoA <=> Malonyl-CoA. ATP + Acetyl-CoA + HCO3- <=> ADP + Orthophosphate + Malonyl-CoA (R00742, EC 6.4.1.2). Catalysed by acetyl-CoA carboxylase, biotin carboxylase subunit: accC (CHX26_08155); acetyl-CoA carboxylase carboxyl transferase subunit alpha: CHX26_09975; acetyl-CoA carboxylase carboxyl transferase subunit beta: CHX26_12230; acetyl-CoA carboxylase biotin carboxyl carrier protein: accB (CHX26_08160).
2. Malonyl-CoA => Malonyl-[acyl-carrier protein]. Malonyl-CoA + Acyl-carrier protein <=> CoA + Malonyl-[acyl-carrier protein] (R01626, EC 2.3.1.39). Catalysed by [acyl-carrier-protein] S-malonyltransferase: CHX26_11950.
3. From the substrate of step 1: Acetyl-CoA => Acetyl-[acyl-carrier protein]. Reaction R01624. No gene is listed for this step.
4. Acetyl-[acyl-carrier protein] + Malonyl-[acyl-carrier protein] => Acetoacetyl-[acp]. Reaction R04355 (fabF), as in step 1 of reaction sequence 1.
- Alternative to steps 3-4: Acetyl-CoA + Malonyl-[acyl-carrier protein] => Acetoacetyl-[acp]. Acetyl-CoA + Malonyl-[acyl-carrier protein] <=> Acetoacetyl-[acp] + CoA + CO2 (R10707, EC 2.3.1.180). Catalysed by 3-oxoacyl-[acyl-carrier-protein] synthase III: CHX26_13225.

Further reactions
- Hexadecanoic acid => Palmitoyl-CoA. ATP + Hexadecanoic acid + CoA <=> AMP + Palmitoyl-CoA + Diphosphate (R01280, EC 6.2.1.3). Catalysed by long-chain-fatty-acid---CoA ligase: CHX26_03135.
- Acyl-[acyl-carrier protein] + Malonyl-[acyl-carrier protein] => 3-Oxoacyl-[acyl-carrier protein]. Acyl-[acyl-carrier protein] + Malonyl-[acyl-carrier protein] <=> 3-Oxoacyl-[acyl-carrier protein] + CO2 + Acyl-carrier protein (R02768, EC 2.3.1.179). Catalysed by 3-oxoacyl-[acyl-carrier-protein] synthase II: fabF.
- 3-Oxoacyl-[acyl-carrier protein] <=> (3R)-3-Hydroxyacyl-[acyl-carrier protein]. (3R)-3-Hydroxyacyl-[acyl-carrier protein] + NADP+ <=> 3-Oxoacyl-[acyl-carrier protein] + NADPH + H+ (R02767, EC 1.1.1.100). Catalysed by 3-oxoacyl-[acyl-carrier protein] reductase: CHX26_07310, fabG, CHX26_12010, CHX26_14405.
- (3R)-3-Hydroxyacyl-[acyl-carrier protein] <=> trans-2,3-Dehydroacyl-[acyl-carrier protein]. (3R)-3-Hydroxyacyl-[acyl-carrier protein] <=> trans-2,3-Dehydroacyl-[acyl-carrier protein] + H2O (R10208, EC 4.2.1.59). Catalysed by 3-hydroxyacyl-[acyl-carrier-protein] dehydratase: fabZ.
- trans-2,3-Dehydroacyl-[acyl-carrier protein] <=> Acyl-[acyl-carrier protein]. Acyl-[acyl-carrier protein] + NAD+ <=> trans-2,3-Dehydroacyl-[acyl-carrier protein] + NADH + H+ (R01403, EC 1.3.1.9). Catalysed by enoyl-[acyl-carrier protein] reductase I: CHX26_02140; enoyl-[acyl-carrier protein] reductase II: CHX26_00450.
- trans-2,3-Dehydroacyl-[acyl-carrier protein] <=> Acyl-[acyl-carrier protein]. Acyl-[acyl-carrier protein] + NADP+ <=> trans-2,3-Dehydroacyl-[acyl-carrier protein] + NADPH + H+ (R01404, EC 1.3.1.10). Catalysed by enoyl-[acyl-carrier protein] reductase I: CHX26_02140.
- Hexadecanoyl-[acp] + Malonyl-[acyl-carrier protein] => 3-Oxostearoyl-[acp]. Hexadecanoyl-[acp] + Malonyl-[acyl-carrier protein] <=> 3-Oxostearoyl-[acp] + Acyl-carrier protein + CO2 (R07762, EC 2.3.1.179). Catalysed by 3-oxoacyl-[acyl-carrier-protein] synthase II: fabF.
- 3-Oxostearoyl-[acp] <=> (3R)-3-Hydroxyoctadecanoyl-[acyl-carrier protein]. 3-Oxostearoyl-[acp] + NADPH + H+ <=> (3R)-3-Hydroxyoctadecanoyl-[acyl-carrier protein] + NADP+ (R07763, EC 1.1.1.100). Catalysed by 3-oxoacyl-[acyl-carrier protein] reductase: CHX26_07310, fabG, CHX26_12010, CHX26_14405.
- (3R)-3-Hydroxyoctadecanoyl-[acyl-carrier protein] <=> (2E)-Octadecenoyl-[acp]. (3R)-3-Hydroxyoctadecanoyl-[acyl-carrier protein] <=> (2E)-Octadecenoyl-[acp] + H2O (R07764, EC 2.3.1.-, 4.2.1.-). Catalysed by 3-hydroxyacyl-[acyl-carrier-protein] dehydratase: fabZ.
- (2E)-Octadecenoyl-[acp] <=> Octadecanoyl-[acyl-carrier protein]. (2E)-Octadecenoyl-[acp] + NADH + H+ <=> Octadecanoyl-[acyl-carrier protein] + NAD+ (R07765, EC 1.3.1.9). Catalysed by enoyl-[acyl-carrier protein] reductase I: CHX26_02140; enoyl-[acyl-carrier protein] reductase II: CHX26_00450.
- Long-chain fatty acid => Long-chain acyl-CoA. ATP + Long-chain fatty acid + CoA <=> AMP + Diphosphate + Long-chain acyl-CoA (R00390, EC 6.2.1.3). Catalysed by long-chain-fatty-acid---CoA ligase: CHX26_03135.

Other genes on the map
- CHX26_01370: phosphopantetheine-binding protein [K02078]
- CHX26_08660: acyl carrier protein [K02078]
- CHX26_11610: acyl carrier protein [K02078]
- CHX26_05235: short chain dehydrogenase [K28220; EC 1.1.-.-]

This pathway is Fatty acid biosynthesis - Porphyrobacter sp. HT-58-2.
KEGG pathway phz00061
Class: Metabolism > Lipid metabolism

Modules complete in this genome
- beta-Oxidation, acyl-CoA synthesis (M00086)
- Fatty acid biosynthesis, initiation (M00082)
- Fatty acid biosynthesis, elongation (M00083)
